Thiamine metabolism - Xanthomonas citri pv. citri NT17
KEGG pathway xcn00730
Organism: Xanthomonas citri pv. citri NT17 (Prokaryotes > Bacteria > other Gammaproteobacteria > Xanthomonas)
The steps and any description are KEGG's general ones. This genome's genes are matched to them by orthology.
Class: Metabolism > Metabolism of cofactors and vitamins

## Thiamine biosynthesis, prokaryotes, AIR (+ DXP/tyrosine) => TMP/TPP (module M00127, partly present)
Step 1: Sulfur-carrier protein => Adenylyl-[sulfur-carrier protein]. Reaction R07459. No gene is listed for this step.
Step 2: Adenylyl-[sulfur-carrier protein] => Thiocarboxy-[sulfur-carrier protein]. Reaction R07461. No gene is listed for this step.
Step 3: New starting compound: L-Tyrosine => Iminoglycine. Reaction R10246. No gene is listed for this step.
Step 4: 1-Deoxy-D-xylulose 5-phosphate + Iminoglycine + Thiocarboxy-[sulfur-carrier protein] => 2-[(2R,5Z)-2-Carboxy-4-methylthiazol-5(2H)-ylidene]ethyl phosphate. 1-Deoxy-D-xylulose 5-phosphate + Iminoglycine + Thiocarboxy-[sulfur-carrier protein] <=> 2-[(2R,5Z)-2-Carboxy-4-methylthiazol-5(2H)-ylidene]ethyl phosphate + Sulfur-carrier protein + 2 H2O (R10247, EC 2.8.1.10). Catalysed by thiazole synthase: J169_03484.
Step 5: 2-[(2R,5Z)-2-Carboxy-4-methylthiazol-5(2H)-ylidene]ethyl phosphate => 2-(2-Carboxy-4-methylthiazol-5-yl)ethyl phosphate. Reaction R09977. No gene is listed for this step.
Step 6: New starting compound: Aminoimidazole ribotide => 4-Amino-2-methyl-5-(phosphooxymethyl)pyrimidine. Aminoimidazole ribotide + S-Adenosyl-L-methionine <=> 4-Amino-2-methyl-5-(phosphooxymethyl)pyrimidine + 5'-Deoxyadenosine + L-Methionine + Formate + CO (R03472, EC 4.1.99.17). Catalysed by phosphomethylpyrimidine synthase: J169_03629.
Step 7: 4-Amino-2-methyl-5-(phosphooxymethyl)pyrimidine => 4-Amino-5-hydroxymethyl-2-methylpyrimidine diphosphate. ATP + 4-Amino-2-methyl-5-(phosphooxymethyl)pyrimidine <=> ADP + 4-Amino-5-hydroxymethyl-2-methylpyrimidine diphosphate (R04509, EC 2.7.4.7). Catalysed by hydroxymethylpyrimidine/phosphomethylpyrimidine kinase: J169_01904.
Step 8: 4-Amino-5-hydroxymethyl-2-methylpyrimidine diphosphate + 2-(2-Carboxy-4-methylthiazol-5-yl)ethyl phosphate => Thiamin monophosphate. 4-Amino-5-hydroxymethyl-2-methylpyrimidine diphosphate + 2-(2-Carboxy-4-methylthiazol-5-yl)ethyl phosphate <=> Thiamin monophosphate + Diphosphate + CO2 (R10712, EC 2.5.1.3). Catalysed by thiamine-phosphate pyrophosphorylase: J169_03599.
Step 9: Thiamin monophosphate => Thiamin diphosphate. ATP + Thiamin monophosphate <=> ADP + Thiamin diphosphate (R00617, EC 2.7.4.16). Catalysed by thiamine-monophosphate kinase: J169_00872.

## Thiamine salvage pathway, HMP/HET => TMP (module M00899, partly present)
Step 1: 5-(2-Hydroxyethyl)-4-methylthiazole => 4-Methyl-5-(2-phosphooxyethyl)thiazole. Reaction R04448. No gene is listed for this step.
Step 2: New starting compound: 4-Amino-5-hydroxymethyl-2-methylpyrimidine => 4-Amino-2-methyl-5-(phosphooxymethyl)pyrimidine. ATP + 4-Amino-5-hydroxymethyl-2-methylpyrimidine <=> ADP + 4-Amino-2-methyl-5-(phosphooxymethyl)pyrimidine (R03471, EC 2.7.1.49). Catalysed by hydroxymethylpyrimidine/phosphomethylpyrimidine kinase: J169_01904.
Step 3: 4-Amino-2-methyl-5-(phosphooxymethyl)pyrimidine => 4-Amino-5-hydroxymethyl-2-methylpyrimidine diphosphate. Reaction R04509 (J169_01904), as in step 7 of module M00127.
Step 4: 4-Amino-5-hydroxymethyl-2-methylpyrimidine diphosphate + 4-Methyl-5-(2-phosphooxyethyl)thiazole => Thiamin monophosphate. 4-Amino-5-hydroxymethyl-2-methylpyrimidine diphosphate + 4-Methyl-5-(2-phosphooxyethyl)thiazole <=> Diphosphate + Thiamin monophosphate (R03223, EC 2.5.1.3). Catalysed by thiamine-phosphate pyrophosphorylase: J169_03599.

## Further reactions
Thiamin monophosphate => Thiamine. Thiamin monophosphate + H2O <=> Thiamine + Orthophosphate (R02135, EC 3.1.3.1, 3.1.3.100). Catalysed by alkaline phosphatase: J169_02939; ribosome biogenesis GTPase / thiamine phosphate phosphatase: J169_03678.
Thiamin diphosphate => Thiamin monophosphate. Thiamin diphosphate + H2O <=> Thiamin monophosphate + Orthophosphate (R00615, EC 3.6.1.-). Catalysed by ribosome biogenesis GTPase / thiamine phosphate phosphatase: J169_03678.
Thiamin diphosphate => Thiamin triphosphate. Thiamin diphosphate + ADP <=> Thiamin triphosphate + AMP (R11319, EC 2.7.4.3). Catalysed by adenylate kinase: J169_03619.
D-Glyceraldehyde 3-phosphate + Pyruvate => 1-Deoxy-D-xylulose 5-phosphate. Pyruvate + D-Glyceraldehyde 3-phosphate <=> 1-Deoxy-D-xylulose 5-phosphate + CO2 (R05636, EC 2.2.1.7). Catalysed by 1-deoxy-D-xylulose-5-phosphate synthase: J169_02743.
